Pathway: Vitamin B6 metabolism - Plasmodium falciparum Dd2
KEGG pathway pfd00750
Organism: Plasmodium falciparum Dd2 (Eukaryotes > Protists > Alveolates > Apicomplexans)
Genes are placed on KEGG's reference pathway by orthology. The organism may not use every step.
Class: Metabolism > Metabolism of cofactors and vitamins

Reactions:
  D-Ribose 5-phosphate + D-Glyceraldehyde 3-phosphate + L-Glutamine => Pyridoxal phosphate. D-Ribose 5-phosphate + D-Glyceraldehyde 3-phosphate + L-Glutamine <=> Pyridoxal phosphate + L-Glutamate + 3 H2O + Orthophosphate (R10089, EC 4.3.3.6). Catalysed by pyridoxal 5'-phosphate synthase pdxS subunit: PFDG_03138.
  Pyridoxal => Pyridoxal phosphate. ATP + Pyridoxal <=> ADP + Pyridoxal phosphate (R00174, EC 2.7.1.35). Catalysed by pyridoxine kinase: PFDG_04483.
  Pyridoxine => Pyridoxine phosphate. ATP + Pyridoxine <=> ADP + Pyridoxine phosphate (R01909, EC 2.7.1.35). Catalysed by pyridoxine kinase: PFDG_04483.
  Pyridoxamine => Pyridoxamine phosphate. ATP + Pyridoxamine <=> ADP + Pyridoxamine phosphate (R02493, EC 2.7.1.35). Catalysed by pyridoxine kinase: PFDG_04483.
